One subsystem of PJ (cumbof/muODE), a genome-scale metabolic model of an organism or community that the file does not name: 6 reactions and 6 genes.

1. acetaldehyde:NAD+ oxidoreductase (CoA-acetylating), EC 1.2.1.10
   NAD + CoA + Acetaldehyde <=> H+ + NADH + Acetyl-CoA  (cytosol)

2. acetyl-CoA:phosphate acetyltransferase, EC 2.3.1.8
   Phosphate + Acetyl-CoA <=> CoA + Acetylphosphate  (cytosol)
   Genes: CP102285_1_2867

3. ATP:acetate phosphotransferase, EC 2.7.2.1
   ATP + Acetate <=> ADP + Acetylphosphate  (cytosol)
   Genes: CP102285_1_2866 or CP102285_1_3835

4. Glycerol:NAD+ oxidoreductase, EC 1.1.1.21
   NAD + Glycerol <=> H+ + NADH + D-Glyceraldehyde  (cytosol)
   Genes: CP102285_1_1551 or CP102285_1_1640 or CP102285_1_1700

5. butanal:NAD+ oxidoreductase (CoA-acylating), EC 1.2.1.10
   NAD + CoA + Butanal <=> H+ + NADH + Butyryl-CoA  (cytosol)

6. ATP:propanoate phosphotransferase, EC 2.7.2.15, 2.7.2.1
   ATP + Propionate <=> ADP + Propionyl phosphate  (cytosol)
   Genes: CP102285_1_2866 or CP102285_1_3835

Subsystem: acetylene degradation